Pathway: Mycolic acid biosynthesis - Sulfobacillus acidophilus DSM 10332
KEGG pathway sap00074
Organism: Sulfobacillus acidophilus DSM 10332 (Prokaryotes > Bacteria > Clostridia > Sulfobacillus)
The steps and any description are KEGG's general ones. This genome's genes are matched to them by orthology.
Class: Metabolism > Lipid metabolism

[Reactions]
* Malonyl-CoA + Acyl-carrier protein => Malonyl-[acyl-carrier protein]. Malonyl-CoA + Acyl-carrier protein <=> CoA + Malonyl-[acyl-carrier protein] (R01626, EC 2.3.1.39). Catalysed by [acyl-carrier-protein] S-malonyltransferase: Sulac_0798, Sulac_2436.
* Apo-[acyl-carrier protein] => Acyl-carrier protein. CoA + Apo-[acyl-carrier protein] <=> Adenosine 3',5'-bisphosphate + Acyl-carrier protein (R01625, EC 2.7.8.7). Catalysed by holo-[acyl-carrier protein] synthase: Sulac_0600, Sulac_2714.

[Other genes on the map]
* Sulac_2434: Acyl carrier protein [K02078]
* Sulac_1047: fatty acid desaturase type 2 [K03921; EC 1.14.19.2, 1.14.19.11, 1.14.19.26]
